PlantCoreMetabolism v2.0.0 (cropsinsilico/tissue-specific-FBA-models): formylTHFbiosynthesisII
Organism: an organism or community that the file does not name
12 reactions.

reaction | equation | compartment | EC | gene rule | PMID
HOMOCYSMETB12_RXN_p: HOMOCYSMETB12-RXN:5-methyltetrahydrofolate--homocysteine S-methyltransferase | 5-METHYL-THF + HOMO-CYS → L-Methionine + Tetrahydrofolate | plastid | 2.1.1.13 | - | -
FORMATETHFLIG_RXN_p: FORMATETHFLIG-RXN:Formate--tetrahydrofolate ligase | 0.1 aATP [plastid] + Tetrahydrofolate [plastid] + 0.9 ATP [plastid] + Formate [plastid] + 0.4 H+ [plastid] → 10-FORMYL-THF [plastid] + 0.2 aADP [plastid] + 0.7 Pi [cytoplasm] + 0.3 aPi [cytoplasm] + 0.8 ADP [plastid] | several | 6.3.4.3 | - | -
GLYOHMETRANS_RXN_p: GLYOHMETRANS-RXN:NIL | Tetrahydrofolate + L-Serine ⇌ Glycine + H2O + METHYLENE-THF | plastid | 2.1.2.1 | - | -
HOMOCYSMETB12_RXN_c: HOMOCYSMETB12-RXN:5-methyltetrahydrofolate--homocysteine S-methyltransferase | 5-METHYL-THF + HOMO-CYS → Tetrahydrofolate + L-Methionine | cytoplasm | 2.1.1.13 | - | -
GLYOHMETRANS_RXN_c: GLYOHMETRANS-RXN:NIL | L-Serine + Tetrahydrofolate ⇌ Glycine + H2O + METHYLENE-THF | cytoplasm | 2.1.2.1 | - | -
1.5.1.20_RXN_c: 1.5.1.20-RXN:Methylenetetrahydrofolate reductase (NADPH) | NADH + H+ + METHYLENE-THF → 5-METHYL-THF + NAD | cytoplasm | 1.5.1.20 | - | -
METHYLENETHFDEHYDROG_NADP_RXN_c: METHYLENETHFDEHYDROG-NADP-RXN:Methylenetetrahydrofolate dehydrogenase (NADP+) | NADP + METHYLENE-THF → 5-10-METHENYL-THF + NADPH | cytoplasm | 1.5.1.5 | - | -
METHENYLTHFCYCLOHYDRO_RXN_c: METHENYLTHFCYCLOHYDRO-RXN:Methenyltetrahydrofolate cyclohydrolase | 5-10-METHENYL-THF + H2O → 10-FORMYL-THF + H+ | cytoplasm | 3.5.4.9 | - | -
DIHYDROFOLATEREDUCT_RXN_m: DIHYDROFOLATEREDUCT-RXN:Dihydrofolate reductase | H+ + Dihydrofolate + NADPH → Tetrahydrofolate + NADP | mitochondrion | 1.5.1.3 | - | -
GLYOHMETRANS_RXN_m: GLYOHMETRANS-RXN:NIL | L-Serine + Tetrahydrofolate ⇌ H2O + METHYLENE-THF + Glycine | mitochondrion | 2.1.2.1 | - | -
GCVMULTI_RXN_m: GCVMULTI-RXN:NIL | Glycine + NAD + Tetrahydrofolate → CARBON-DIOXIDE + METHYLENE-THF + NADH + NH3 | mitochondrion | - | - | -
THYMIDYLATESYN_RXN_m: THYMIDYLATESYN-RXN:Thymidylate synthase | METHYLENE-THF + dUMP → dTMP + Dihydrofolate | mitochondrion | 2.1.1.45 | - | -